Biosynthesis of amino acids - Acetivibrio clariflavus
KEGG pathway ccl01230
Organism: Acetivibrio clariflavus (Prokaryotes > Bacteria > Clostridia > Acetivibrio)
The steps and any description are KEGG's general ones. This genome's genes are matched to them by orthology.
Class: Pathway map

This map presents a modular architecture of the biosynthesis pathways of twenty amino acids, which may be viewed as consisting of the core part and its extensions. The core part is the KEGG module for conversion of three-carbon compounds from glyceraldehyde-3P to pyruvate, together with the pathways around serine and glycine. This KEGG module is the most conserved one in the KEGG MODULE database and is found in almost all the completely sequenced genomes. The extensions are the pathways containing the reaction modules RM001, RM033, RM032, and RM002 for biosynthesis of branched-chain amino acids (left) and basic amino acids (bottom), and the pathways for biosynthesis of histidine and aromatic amino acids (top right). It is interesting to note that the so-called essential amino acids that cannot be synthesized in human and other organisms generally appear in these extensions. Furthermore, the bottom extension of basic amino acids appears to be most divergent containing multiple pathways for lysine biosynthesis and multiple gene sets for arginine biosynthesis.

Valine/isoleucine biosynthesis, pyruvate => valine / 2-oxobutanoate => isoleucine (module M00019, complete in this genome)
(1) Pyruvate => (S)-2-Acetolactate. (S)-2-Acetolactate + CO2 <=> 2 Pyruvate (R00226, EC 2.2.1.6). Catalysed by acetolactate synthase I/II/III large subunit: Clocl_0647, Clocl_4066, Clocl_4144; acetolactate synthase I/III small subunit: Clocl_4143.
(2) (S)-2-Acetolactate <=> 3-Hydroxy-3-methyl-2-oxobutanoic acid (R05071, EC 1.1.1.86). Catalysed by ketol-acid reductoisomerase: Clocl_4142.
(3) 3-Hydroxy-3-methyl-2-oxobutanoic acid => (R)-2,3-Dihydroxy-3-methylbutanoate. (R)-2,3-Dihydroxy-3-methylbutanoate + NADP+ <=> 3-Hydroxy-3-methyl-2-oxobutanoic acid + NADPH + H+ (R04440, EC 1.1.1.86). Catalysed by ketol-acid reductoisomerase: Clocl_4142.
Alternative to steps 2-3: (S)-2-Acetolactate => (R)-2,3-Dihydroxy-3-methylbutanoate. (R)-2,3-Dihydroxy-3-methylbutanoate + NADP+ <=> (S)-2-Acetolactate + NADPH + H+ (R04439, EC 1.1.1.86). Catalysed by ketol-acid reductoisomerase: Clocl_4142.
(4) (R)-2,3-Dihydroxy-3-methylbutanoate => 3-Methyl-2-oxobutanoic acid. (R)-2,3-Dihydroxy-3-methylbutanoate <=> 3-Methyl-2-oxobutanoic acid + H2O (R04441, EC 4.2.1.9). Catalysed by dihydroxy-acid dehydratase: Clocl_0646.
(5) 3-Methyl-2-oxobutanoic acid <=> L-Valine. L-Valine + 2-Oxoglutarate <=> 3-Methyl-2-oxobutanoic acid + L-Glutamate (R01214, EC 2.6.1.42). Catalysed by branched-chain amino acid aminotransferase: Clocl_1354.
(6) New starting compound: 2-Oxobutanoate => (S)-2-Aceto-2-hydroxybutanoate. Pyruvate + 2-Oxobutanoate <=> (S)-2-Aceto-2-hydroxybutanoate + CO2 (R08648, EC 2.2.1.6). Catalysed by acetolactate synthase I/II/III large subunit: Clocl_0647, Clocl_4066, Clocl_4144; acetolactate synthase I/III small subunit: Clocl_4143.
(7) (S)-2-Aceto-2-hydroxybutanoate <=> (R)-3-Hydroxy-3-methyl-2-oxopentanoate (R05069, EC 1.1.1.86). Catalysed by ketol-acid reductoisomerase: Clocl_4142.
(8) (R)-3-Hydroxy-3-methyl-2-oxopentanoate => (R)-2,3-Dihydroxy-3-methylpentanoate. (R)-2,3-Dihydroxy-3-methylpentanoate + NADP+ <=> (R)-3-Hydroxy-3-methyl-2-oxopentanoate + NADPH + H+ (R05068, EC 1.1.1.86). Catalysed by ketol-acid reductoisomerase: Clocl_4142.
(9) (R)-2,3-Dihydroxy-3-methylpentanoate => (S)-3-Methyl-2-oxopentanoic acid. (R)-2,3-Dihydroxy-3-methylpentanoate <=> (S)-3-Methyl-2-oxopentanoic acid + H2O (R05070, EC 4.2.1.9). Catalysed by dihydroxy-acid dehydratase: Clocl_0646.
(10) (S)-3-Methyl-2-oxopentanoic acid <=> L-Isoleucine. L-Isoleucine + 2-Oxoglutarate <=> (S)-3-Methyl-2-oxopentanoic acid + L-Glutamate (R02199, EC 2.6.1.42). Catalysed by branched-chain amino acid aminotransferase: Clocl_1354.

Lysine biosynthesis, DAP aminotransferase pathway, aspartate => lysine (module M00527, complete in this genome)
(1) L-Aspartate => 4-Phospho-L-aspartate. ATP + L-Aspartate <=> ADP + 4-Phospho-L-aspartate (R00480, EC 2.7.2.4). Catalysed by aspartate kinase: Clocl_2886.
(2) 4-Phospho-L-aspartate => L-Aspartate 4-semialdehyde. L-Aspartate 4-semialdehyde + Orthophosphate + NADP+ <=> 4-Phospho-L-aspartate + NADPH + H+ (R02291, EC 1.2.1.11). Catalysed by aspartate-semialdehyde dehydrogenase: Clocl_1416.
(3) L-Aspartate 4-semialdehyde => (2S,4S)-4-Hydroxy-2,3,4,5-tetrahydrodipicolinate. L-Aspartate 4-semialdehyde + Pyruvate <=> (2S,4S)-4-Hydroxy-2,3,4,5-tetrahydrodipicolinate + H2O (R10147, EC 4.3.3.7). Catalysed by 4-hydroxy-tetrahydrodipicolinate synthase: Clocl_2406.
(4) (2S,4S)-4-Hydroxy-2,3,4,5-tetrahydrodipicolinate => 2,3,4,5-Tetrahydrodipicolinate. 2,3,4,5-Tetrahydrodipicolinate + NAD+ + H2O <=> (2S,4S)-4-Hydroxy-2,3,4,5-tetrahydrodipicolinate + NADH + H+ (R04198, EC 1.17.1.8). Catalysed by 4-hydroxy-tetrahydrodipicolinate reductase: Clocl_1796, Clocl_2407. Alternatively: 2,3,4,5-Tetrahydrodipicolinate + NADP+ + H2O <=> (2S,4S)-4-Hydroxy-2,3,4,5-tetrahydrodipicolinate + NADPH + H+ (R04199, EC 1.17.1.8). Catalysed by 4-hydroxy-tetrahydrodipicolinate reductase: Clocl_1796, Clocl_2407.
(5) 2,3,4,5-Tetrahydrodipicolinate => LL-2,6-Diaminoheptanedioate. LL-2,6-Diaminoheptanedioate + 2-Oxoglutarate <=> 2,3,4,5-Tetrahydrodipicolinate + L-Glutamate + H2O (R07613, EC 2.6.1.83). Catalysed by LL-diaminopimelate aminotransferase: Clocl_1318, Clocl_3278.
(6) LL-2,6-Diaminoheptanedioate <=> meso-2,6-Diaminoheptanedioate (R02735, EC 5.1.1.7). Catalysed by diaminopimelate epimerase: Clocl_3279.
(7) meso-2,6-Diaminoheptanedioate => L-Lysine. meso-2,6-Diaminoheptanedioate <=> L-Lysine + CO2 (R00451, EC 4.1.1.20). Catalysed by diaminopimelate decarboxylase: Clocl_1481.

Histidine biosynthesis, PRPP => histidine (module M00026, complete in this genome)
(1) 5-Phospho-alpha-D-ribose 1-diphosphate => 1-(5-Phospho-D-ribosyl)-ATP. 1-(5-Phospho-D-ribosyl)-ATP + Diphosphate <=> ATP + 5-Phospho-alpha-D-ribose 1-diphosphate (R01071, EC 2.4.2.17). Catalysed by ATP phosphoribosyltransferase: Clocl_3930; ATP phosphoribosyltransferase regulatory subunit: Clocl_3931.
(2) 1-(5-Phospho-D-ribosyl)-ATP => Phosphoribosyl-AMP. 1-(5-Phospho-D-ribosyl)-ATP + H2O <=> Phosphoribosyl-AMP + Diphosphate (R04035, EC 3.6.1.31). Catalysed by phosphoribosyl-AMP cyclohydrolase / phosphoribosyl-ATP pyrophosphohydrolase: Clocl_3922.
(3) Phosphoribosyl-AMP => 5-(5-Phospho-D-ribosylaminoformimino)-1-(5-phosphoribosyl)-imidazole-4-carboxamide. Phosphoribosyl-AMP + H2O <=> 5-(5-Phospho-D-ribosylaminoformimino)-1-(5-phosphoribosyl)-imidazole-4-carboxamide (R04037, EC 3.5.4.19). Catalysed by phosphoribosyl-AMP cyclohydrolase / phosphoribosyl-ATP pyrophosphohydrolase: Clocl_3922.
(4) 5-(5-Phospho-D-ribosylaminoformimino)-1-(5-phosphoribosyl)-imidazole-4-carboxamide <=> N-(5'-Phospho-D-1'-ribulosylformimino)-5-amino-1-(5''-phospho-D-ribosyl)-4-imidazolecarboxamide (R04640, EC 5.3.1.16). Catalysed by phosphoribosylformimino-5-aminoimidazole carboxamide ribotide isomerase: Clocl_3924.
(5) N-(5'-Phospho-D-1'-ribulosylformimino)-5-amino-1-(5''-phospho-D-ribosyl)-4-imidazolecarboxamide => D-erythro-1-(Imidazol-4-yl)glycerol 3-phosphate. N-(5'-Phospho-D-1'-ribulosylformimino)-5-amino-1-(5''-phospho-D-ribosyl)-4-imidazolecarboxamide + L-Glutamine <=> D-erythro-1-(Imidazol-4-yl)glycerol 3-phosphate + 1-(5'-Phosphoribosyl)-5-amino-4-imidazolecarboxamide + L-Glutamate (R04558, EC 4.3.2.10). Catalysed by imidazole glycerol-phosphate synthase subunit HisF: Clocl_1771, Clocl_3923; imidazole glycerol-phosphate synthase subunit HisH: Clocl_3925.
(6) D-erythro-1-(Imidazol-4-yl)glycerol 3-phosphate => 3-(Imidazol-4-yl)-2-oxopropyl phosphate. D-erythro-1-(Imidazol-4-yl)glycerol 3-phosphate <=> 3-(Imidazol-4-yl)-2-oxopropyl phosphate + H2O (R03457, EC 4.2.1.19). Catalysed by imidazoleglycerol-phosphate dehydratase: Clocl_3927.
(7) 3-(Imidazol-4-yl)-2-oxopropyl phosphate => L-Histidinol phosphate. L-Histidinol phosphate + 2-Oxoglutarate <=> 3-(Imidazol-4-yl)-2-oxopropyl phosphate + L-Glutamate (R03243, EC 2.6.1.9). Catalysed by histidinol-phosphate aminotransferase: Clocl_3928.
(8) L-Histidinol phosphate => L-Histidinol. L-Histidinol phosphate + H2O <=> L-Histidinol + Orthophosphate (R03013, EC 3.1.3.15). Catalysed by histidinol-phosphatase (PHP family): Clocl_0744, Clocl_1834.
(9) L-Histidinol => L-Histidinal. L-Histidinol + NAD+ <=> L-Histidinal + NADH + H+ (R03012, EC 1.1.1.23). Catalysed by histidinol dehydrogenase: Clocl_3929.
(10) L-Histidinal => L-Histidine. L-Histidinal + H2O + NAD+ <=> L-Histidine + NADH + H+ (R01163, EC 1.1.1.23). Catalysed by histidinol dehydrogenase: Clocl_3929.

Methionine biosynthesis, aspartate => homoserine => methionine (module M00017, complete in this genome)
(1) L-Aspartate => 4-Phospho-L-aspartate. Reaction R00480 (Clocl_2886), as in step 1 of module M00527.
(2) 4-Phospho-L-aspartate => L-Aspartate 4-semialdehyde. Reaction R02291 (Clocl_1416), as in step 2 of module M00527.
(3) L-Aspartate 4-semialdehyde => L-Homoserine. L-Homoserine + NAD+ <=> L-Aspartate 4-semialdehyde + NADH + H+ (R01773, EC 1.1.1.3). Catalysed by homoserine dehydrogenase: Clocl_2887. Alternatively: L-Homoserine + NADP+ <=> L-Aspartate 4-semialdehyde + NADPH + H+ (R01775, EC 1.1.1.3). Catalysed by homoserine dehydrogenase: Clocl_2887.
(4) L-Homoserine => O-Succinyl-L-homoserine. Succinyl-CoA + L-Homoserine <=> CoA + O-Succinyl-L-homoserine (R01777, EC 2.3.1.46). Catalysed by homoserine O-succinyltransferase/O-acetyltransferase: Clocl_2206.
(5) O-Succinyl-L-homoserine => L-Cystathionine. O-Succinyl-L-homoserine + L-Cysteine <=> L-Cystathionine + Succinate (R03260, EC 2.5.1.48). Catalysed by cystathionine gamma-synthase: Clocl_3421.
(6) From the product of step 3: L-Homoserine => O-Phospho-L-homoserine. Reaction R01771. No gene is listed for this step.
(7) O-Phospho-L-homoserine => L-Cystathionine. Reaction R13363. No gene is listed for this step.
(8) L-Cystathionine => L-Homocysteine. L-Cystathionine + H2O <=> L-Homocysteine + Ammonia + Pyruvate (R01286, EC 4.4.1.13). Catalysed by cysteine-S-conjugate beta-lyase: Clocl_2730.
(9) L-Homocysteine => L-Methionine. 5-Methyltetrahydrofolate + L-Homocysteine <=> Tetrahydrofolate + L-Methionine (R00946, EC 2.1.1.13). Catalysed by 5-methyltetrahydrofolate--homocysteine methyltransferase: Clocl_2004.

Shikimate pathway, phosphoenolpyruvate + erythrose-4P => chorismate (module M00022, complete in this genome)
(1) Phosphoenolpyruvate + D-Erythrose 4-phosphate => 2-Dehydro-3-deoxy-D-arabino-heptonate 7-phosphate. Phosphoenolpyruvate + D-Erythrose 4-phosphate + H2O <=> 2-Dehydro-3-deoxy-D-arabino-heptonate 7-phosphate + Orthophosphate (R01826, EC 2.5.1.54). Catalysed by 3-deoxy-7-phosphoheptulonate synthase: Clocl_0540, Clocl_2636.
(2) 2-Dehydro-3-deoxy-D-arabino-heptonate 7-phosphate => 3-Dehydroquinate. 2-Dehydro-3-deoxy-D-arabino-heptonate 7-phosphate <=> 3-Dehydroquinate + Orthophosphate (R03083, EC 4.2.3.4). Catalysed by 3-dehydroquinate synthase: Clocl_2012.
(3) 3-Dehydroquinate => 3-Dehydroshikimate. 3-Dehydroquinate <=> 3-Dehydroshikimate + H2O (R03084, EC 4.2.1.10). Catalysed by 3-dehydroquinate dehydratase II: Clocl_1361.
(4) 3-Dehydroshikimate => Shikimate. Shikimate + NADP+ <=> 3-Dehydroshikimate + NADPH + H+ (R02413, EC 1.1.1.25). Catalysed by shikimate dehydrogenase: Clocl_1356.
(5) Shikimate => Shikimate 3-phosphate. ATP + Shikimate <=> ADP + Shikimate 3-phosphate (R02412, EC 2.7.1.71). Catalysed by shikimate kinase: Clocl_0073, Clocl_1830.
(6) Shikimate 3-phosphate => 5-O-(1-Carboxyvinyl)-3-phosphoshikimate. Phosphoenolpyruvate + Shikimate 3-phosphate <=> Orthophosphate + 5-O-(1-Carboxyvinyl)-3-phosphoshikimate (R03460, EC 2.5.1.19). Catalysed by 3-phosphoshikimate 1-carboxyvinyltransferase: Clocl_3296.
(7) 5-O-(1-Carboxyvinyl)-3-phosphoshikimate => Chorismate. 5-O-(1-Carboxyvinyl)-3-phosphoshikimate <=> Chorismate + Orthophosphate (R01714, EC 4.2.3.5). Catalysed by chorismate synthase: Clocl_1829.

Tryptophan biosynthesis, chorismate => tryptophan (module M00023, complete in this genome)
(1) Chorismate => Anthranilate. Chorismate + Ammonia <=> Anthranilate + Pyruvate + H2O (R00985, EC 4.1.3.27). Catalysed by anthranilate synthase component I: Clocl_2630; anthranilate synthase component II: Clocl_2629. Alternatively: Chorismate + L-Glutamine <=> Anthranilate + Pyruvate + L-Glutamate (R00986, EC 4.1.3.27). Catalysed by anthranilate synthase component I: Clocl_2630; anthranilate synthase component II: Clocl_2629.
(2) Anthranilate => N-(5-Phospho-D-ribosyl)anthranilate. N-(5-Phospho-D-ribosyl)anthranilate + Diphosphate <=> Anthranilate + 5-Phospho-alpha-D-ribose 1-diphosphate (R01073, EC 2.4.2.18). Catalysed by anthranilate phosphoribosyltransferase: Clocl_2628.
(3) N-(5-Phospho-D-ribosyl)anthranilate <=> 1-(2-Carboxyphenylamino)-1-deoxy-D-ribulose 5-phosphate (R03509, EC 5.3.1.24). Catalysed by phosphoribosylanthranilate isomerase: Clocl_2626.
(4) 1-(2-Carboxyphenylamino)-1-deoxy-D-ribulose 5-phosphate => Indoleglycerol phosphate. 1-(2-Carboxyphenylamino)-1-deoxy-D-ribulose 5-phosphate <=> Indoleglycerol phosphate + CO2 + H2O (R03508, EC 4.1.1.48). Catalysed by indole-3-glycerol phosphate synthase: Clocl_2627.
(5) Indoleglycerol phosphate => L-Tryptophan. L-Serine + Indoleglycerol phosphate <=> L-Tryptophan + D-Glyceraldehyde 3-phosphate + H2O (R02722, EC 4.2.1.20). Catalysed by tryptophan synthase alpha chain: Clocl_0967, Clocl_2476; tryptophan synthase beta chain: Clocl_0966, Clocl_0996.

Glycolysis, core module involving three-carbon compounds (module M00002, complete in this genome)
(1) Glycerone phosphate <=> D-Glyceraldehyde 3-phosphate. D-Glyceraldehyde 3-phosphate <=> Glycerone phosphate (R01015, EC 5.3.1.1). Catalysed by triosephosphate isomerase (TIM): Clocl_1154.
(2) D-Glyceraldehyde 3-phosphate <=> 3-Phospho-D-glyceroyl phosphate. D-Glyceraldehyde 3-phosphate + Orthophosphate + NAD+ <=> 3-Phospho-D-glyceroyl phosphate + NADH + H+ (R01061, EC 1.2.1.12). Catalysed by glyceraldehyde 3-phosphate dehydrogenase (phosphorylating): Clocl_1152.
(3) 3-Phospho-D-glyceroyl phosphate <=> 3-Phospho-D-glycerate. ATP + 3-Phospho-D-glycerate <=> ADP + 3-Phospho-D-glyceroyl phosphate (R01512, EC 2.7.2.3). Catalysed by phosphoglycerate kinase: Clocl_1153.
(4) 3-Phospho-D-glycerate <=> 2-Phospho-D-glycerate. 2-Phospho-D-glycerate <=> 3-Phospho-D-glycerate (R01518, EC 5.4.2.12). Catalysed by 2,3-bisphosphoglycerate-independent phosphoglycerate mutase: Clocl_1155, Clocl_4004; 2,3-bisphosphoglycerate-independent phosphoglycerate mutase: Clocl_2260.
(5) 2-Phospho-D-glycerate <=> Phosphoenolpyruvate. 2-Phospho-D-glycerate <=> Phosphoenolpyruvate + H2O (R00658, EC 4.2.1.11). Catalysed by enolase 1/2/3: Clocl_1193.
(6) Phosphoenolpyruvate => Pyruvate. ATP + Pyruvate <=> ADP + Phosphoenolpyruvate (R00200, EC 2.7.1.40). Catalysed by pyruvate kinase: Clocl_1090.

Ornithine biosynthesis, glutamate => ornithine (module M00028, complete in this genome)
(1) L-Glutamate => N-Acetyl-L-glutamate. Acetyl-CoA + L-Glutamate <=> CoA + N-Acetyl-L-glutamate (R00259, EC 2.3.1.1). Catalysed by glutamate N-acetyltransferase / amino-acid N-acetyltransferase: Clocl_1103.
(2) N-Acetyl-L-glutamate => N-Acetyl-L-glutamate 5-phosphate. ATP + N-Acetyl-L-glutamate <=> ADP + N-Acetyl-L-glutamate 5-phosphate (R02649, EC 2.7.2.8). Catalysed by acetylglutamate kinase: Clocl_0492.
(3) N-Acetyl-L-glutamate 5-phosphate => N-Acetyl-L-glutamate 5-semialdehyde. N-Acetyl-L-glutamate 5-semialdehyde + Orthophosphate + NADP+ <=> N-Acetyl-L-glutamate 5-phosphate + NADPH + H+ (R03443, EC 1.2.1.38). Catalysed by N-acetyl-gamma-glutamyl-phosphate reductase: Clocl_0493.
(4) N-Acetyl-L-glutamate 5-semialdehyde => N-Acetylornithine. N-Acetylornithine + 2-Oxoglutarate <=> N-Acetyl-L-glutamate 5-semialdehyde + L-Glutamate (R02283, EC 2.6.1.11). Catalysed by acetylornithine/N-succinyldiaminopimelate aminotransferase: Clocl_0490.
(5) N-Acetylornithine => L-Ornithine. N-Acetylornithine + L-Glutamate <=> L-Ornithine + N-Acetyl-L-glutamate (R02282, EC 2.3.1.35). Catalysed by glutamate N-acetyltransferase / amino-acid N-acetyltransferase: Clocl_1103.

Serine biosynthesis, glycerate-3P => serine (module M00020, complete in this genome)
(1) 3-Phospho-D-glycerate <=> 3-Phosphonooxypyruvate. 3-Phospho-D-glycerate + NAD+ <=> 3-Phosphonooxypyruvate + NADH + H+ (R01513, EC 1.1.1.95). Catalysed by D-3-phosphoglycerate dehydrogenase / 2-oxoglutarate reductase: Clocl_3331.
(2) 3-Phosphonooxypyruvate <=> O-Phospho-L-serine. O-Phospho-L-serine + 2-Oxoglutarate <=> 3-Phosphonooxypyruvate + L-Glutamate (R04173, EC 2.6.1.52). Catalysed by phosphoserine aminotransferase: Clocl_3224.
(3) O-Phospho-L-serine => L-Serine. O-Phospho-L-serine + H2O <=> L-Serine + Orthophosphate (R00582, EC 3.1.3.3). Catalysed by phosphoserine phosphatase: Clocl_1853.

Citrate cycle, first carbon oxidation, oxaloacetate => 2-oxoglutarate (module M00010, complete in this genome)
(1) Oxaloacetate + Acetyl-CoA => Citrate. Citrate + CoA <=> Acetyl-CoA + H2O + Oxaloacetate (R00351, EC 2.3.3.1, 2.3.3.5). Catalysed by citrate synthase: Clocl_3344, Clocl_3833.
(2) Citrate => Isocitrate. Citrate <=> cis-Aconitate + H2O (R01325, EC 4.2.1.3). Catalysed by aconitate hydratase: Clocl_3832. Then: Isocitrate <=> cis-Aconitate + H2O (R01900, EC 4.2.1.3). Catalysed by aconitate hydratase: Clocl_3832. Alternatively: Citrate <=> Isocitrate (R01324, EC 4.2.1.3). Catalysed by aconitate hydratase: Clocl_3832.
(3) Isocitrate => 2-Oxoglutarate. Isocitrate + NADP+ <=> Oxalosuccinate + NADPH + H+ (R01899, EC 1.1.1.42). Catalysed by isocitrate dehydrogenase: Clocl_1077. Then: Oxalosuccinate <=> 2-Oxoglutarate + CO2 (R00268, EC 1.1.1.42). Catalysed by isocitrate dehydrogenase: Clocl_1077. Alternatively: Isocitrate + NADP+ <=> 2-Oxoglutarate + CO2 + NADPH + H+ (R00267, EC 1.1.1.42). Catalysed by isocitrate dehydrogenase: Clocl_1077.

Proline biosynthesis, glutamate => proline (module M00015, complete in this genome)
(1) L-Glutamate => L-Glutamyl 5-phosphate. ATP + L-Glutamate <=> ADP + L-Glutamyl 5-phosphate (R00239, EC 2.7.2.11). Catalysed by glutamate 5-kinase: Clocl_3823.
(2) L-Glutamyl 5-phosphate => L-Glutamate 5-semialdehyde. L-Glutamate 5-semialdehyde + Orthophosphate + NADP+ <=> L-Glutamyl 5-phosphate + NADPH + H+ (R03313, EC 1.2.1.41). Catalysed by glutamate-5-semialdehyde dehydrogenase: Clocl_1046.
(3) L-Glutamate 5-semialdehyde => (S)-1-Pyrroline-5-carboxylate. L-Glutamate 5-semialdehyde <=> (S)-1-Pyrroline-5-carboxylate + H2O (R03314). Non-enzymatic.
(4) (S)-1-Pyrroline-5-carboxylate => L-Proline. L-Proline + NADP+ <=> (S)-1-Pyrroline-5-carboxylate + NADPH + H+ (R01251, EC 1.5.1.2). Catalysed by pyrroline-5-carboxylate reductase: Clocl_1463.

Arginine biosynthesis, ornithine => arginine (module M00844, complete in this genome)
(1) Carbamoyl phosphate + L-Ornithine => L-Citrulline. Carbamoyl phosphate + L-Ornithine <=> Orthophosphate + L-Citrulline (R01398, EC 2.1.3.3). Catalysed by ornithine carbamoyltransferase: Clocl_0489.
(2) L-Citrulline + L-Aspartate => N-(L-Arginino)succinate. ATP + L-Citrulline + L-Aspartate <=> AMP + Diphosphate + N-(L-Arginino)succinate (R01954, EC 6.3.4.5). Catalysed by argininosuccinate synthase: Clocl_1223.
(3) N-(L-Arginino)succinate => L-Arginine + Fumarate. N-(L-Arginino)succinate <=> Fumarate + L-Arginine (R01086, EC 4.3.2.1). Catalysed by argininosuccinate lyase: Clocl_1222.

Cysteine biosynthesis, serine => cysteine (module M00021, complete in this genome)
(1) L-Serine => O-Acetyl-L-serine. L-Serine + Acetyl-CoA <=> O-Acetyl-L-serine + CoA (R00586, EC 2.3.1.30). Catalysed by serine O-acetyltransferase: Clocl_3981.
(2) O-Acetyl-L-serine + Hydrogen sulfide => L-Cysteine. O-Acetyl-L-serine + Hydrogen sulfide <=> L-Cysteine + Acetate (R00897, EC 2.5.1.47). Catalysed by cysteine synthase: Clocl_2202, Clocl_2305.

Pentose phosphate pathway, non-oxidative phase, fructose-6P => ribose-5P (module M00007, partly present)
(1) D-Fructose 6-phosphate + D-Glyceraldehyde 3-phosphate <=> D-Erythrose 4-phosphate + D-Xylulose 5-phosphate (R01067, EC 2.2.1.1). Catalysed by transketolase: Clocl_0414, Clocl_0415, Clocl_1012, Clocl_1013, Clocl_1257, Clocl_1258.
(2) D-Erythrose 4-phosphate + D-Fructose 6-phosphate <=> Sedoheptulose 7-phosphate + D-Glyceraldehyde 3-phosphate. Reaction R08575. No gene is listed for this step.
(3) Sedoheptulose 7-phosphate + D-Glyceraldehyde 3-phosphate <=> D-Ribose 5-phosphate + D-Xylulose 5-phosphate (R01641, EC 2.2.1.1). Catalysed by transketolase: Clocl_0414, Clocl_0415, Clocl_1012, Clocl_1013, Clocl_1257, Clocl_1258.
(4) D-Xylulose 5-phosphate <=> D-Ribulose 5-phosphate. D-Ribulose 5-phosphate <=> D-Xylulose 5-phosphate (R01529, EC 5.1.3.1). Catalysed by ribulose-phosphate 3-epimerase: Clocl_2564.
(5) D-Ribulose 5-phosphate <=> D-Ribose 5-phosphate. D-Ribose 5-phosphate <=> D-Ribulose 5-phosphate (R01056, EC 5.3.1.6). Catalysed by ribose 5-phosphate isomerase B: Clocl_0289.

Phenylalanine biosynthesis, chorismate => phenylpyruvate => phenylalanine (module M00024, partly present)
(1) Chorismate <=> Prephenate (R01715, EC 5.4.99.5). Catalysed by chorismate mutase: Clocl_1848; chorismate mutase: Clocl_2888.
(2) Prephenate => Phenylpyruvate. Prephenate <=> Phenylpyruvate + H2O + CO2 (R01373, EC 4.2.1.51). Catalysed by prephenate dehydratase: Clocl_0120.
(3) Phenylpyruvate => L-Phenylalanine. L-Phenylalanine + 2-Oxoglutarate <=> Phenylpyruvate + L-Glutamate (R00694, EC 2.6.1.1, 2.6.1.9). Catalysed by aspartate aminotransferase: Clocl_1804; histidinol-phosphate aminotransferase: Clocl_3928; aspartate aminotransferase: Clocl_2562.

Tyrosine biosynthesis, chorismate => HPP => tyrosine (module M00025, partly present)
(1) Chorismate => Prephenate. Reaction R01715 (Clocl_1848, Clocl_2888), as in step 1 of module M00024.
(2) Prephenate => 3-(4-Hydroxyphenyl)pyruvate. Prephenate + NAD+ <=> 3-(4-Hydroxyphenyl)pyruvate + CO2 + NADH + H+ (R01728, EC 1.3.1.12). Catalysed by prephenate dehydrogenase: Clocl_0539.
(3) 3-(4-Hydroxyphenyl)pyruvate => L-Tyrosine. L-Tyrosine + 2-Oxoglutarate <=> 3-(4-Hydroxyphenyl)pyruvate + L-Glutamate (R00734, EC 2.6.1.1, 2.6.1.9). Catalysed by aspartate aminotransferase: Clocl_1804; histidinol-phosphate aminotransferase: Clocl_3928; aspartate aminotransferase: Clocl_2562.

Isoleucine biosynthesis, pyruvate => 2-oxobutanoate (module M00535, partly present)
(1) Pyruvate => (R)-2-Methylmalate. Reaction R07399. No gene is listed for this step.
(2) (R)-2-Methylmalate => 2-Methylmaleate. (R)-2-Methylmalate <=> 2-Methylmaleate + H2O (R03896, EC 4.2.1.35). Catalysed by 3-isopropylmalate/(R)-2-methylmalate dehydratase large subunit: Clocl_2902; 3-isopropylmalate/(R)-2-methylmalate dehydratase small subunit: Clocl_2901.
(3) 2-Methylmaleate => D-erythro-3-Methylmalate. 2-Methylmaleate + H2O <=> D-erythro-3-Methylmalate (R03898, EC 4.2.1.35). Catalysed by 3-isopropylmalate/(R)-2-methylmalate dehydratase large subunit: Clocl_2902; 3-isopropylmalate/(R)-2-methylmalate dehydratase small subunit: Clocl_2901.
(4) D-erythro-3-Methylmalate => 2-Oxobutanoate. 2-Oxobutanoate + CO2 + NADH + H+ <=> D-erythro-3-Methylmalate + NAD+ (R00994, EC 1.1.1.85). Catalysed by 3-isopropylmalate dehydrogenase: Clocl_4061.

Formaldehyde assimilation, ribulose monophosphate pathway (module M00345, partly present)
(1) D-Ribulose 5-phosphate + Formaldehyde <=> D-arabino-Hex-3-ulose 6-phosphate. Reaction R05338. No gene is listed for this step.
(2) D-arabino-Hex-3-ulose 6-phosphate <=> D-Fructose 6-phosphate. Reaction R05339. No gene is listed for this step.
(3) D-Fructose 6-phosphate <=> D-Fructose 1,6-bisphosphate. ATP + D-Fructose 6-phosphate <=> ADP + D-Fructose 1,6-bisphosphate (R00756, EC 2.7.1.11). Catalysed by 6-phosphofructokinase 1: Clocl_2229; ATP-dependent phosphofructokinase / diphosphate-dependent phosphofructokinase: Clocl_1150, Clocl_3109.
(4) D-Fructose 1,6-bisphosphate <=> D-Glyceraldehyde 3-phosphate. D-Fructose 1,6-bisphosphate <=> Glycerone phosphate + D-Glyceraldehyde 3-phosphate (R01068, EC 4.1.2.13). Catalysed by fructose-bisphosphate aldolase, class II: Clocl_3108.

Further reactions
N-Succinyl-2-L-amino-6-oxoheptanedioate => N-Succinyl-LL-2,6-diaminoheptanedioate. N-Succinyl-LL-2,6-diaminoheptanedioate + 2-Oxoglutarate <=> N-Succinyl-2-L-amino-6-oxoheptanedioate + L-Glutamate (R04475, EC 2.6.1.17). Catalysed by acetylornithine/N-succinyldiaminopimelate aminotransferase: Clocl_0490.
L-2-Amino-6-oxoheptanedioate => meso-2,6-Diaminoheptanedioate. meso-2,6-Diaminoheptanedioate + NADP+ + H2O <=> L-2-Amino-6-oxoheptanedioate + Ammonia + NADPH + H+ (R02755, EC 1.4.1.16). Catalysed by diaminopimelate dehydrogenase: Clocl_2080.
L-Methionine => S-Adenosyl-L-methionine. Orthophosphate + Diphosphate + S-Adenosyl-L-methionine <=> ATP + L-Methionine + H2O (R00177, EC 2.5.1.6). Catalysed by S-adenosylmethionine synthetase: Clocl_0130.
O-Phospho-L-homoserine => L-Threonine. O-Phospho-L-homoserine + H2O <=> L-Threonine + Orthophosphate (R01466, EC 4.2.3.1). Catalysed by threonine synthase: Clocl_2892.
L-Arogenate => L-Phenylalanine. L-Arogenate <=> L-Phenylalanine + H2O + CO2 (R00691, EC 4.2.1.51). Catalysed by prephenate dehydratase: Clocl_0120.
D-Ribose 5-phosphate => 5-Phospho-alpha-D-ribose 1-diphosphate. ATP + D-Ribose 5-phosphate <=> AMP + 5-Phospho-alpha-D-ribose 1-diphosphate (R01049, EC 2.7.6.1). Catalysed by ribose-phosphate pyrophosphokinase: Clocl_0323.
3-Methyl-2-oxobutanoic acid => alpha-Isopropylmalate. alpha-Isopropylmalate + CoA <=> Acetyl-CoA + 3-Methyl-2-oxobutanoic acid + H2O (R01213, EC 2.3.3.13). Catalysed by 2-isopropylmalate synthase: Clocl_4140, Clocl_4141.
alpha-Isopropylmalate => (2R,3S)-3-Isopropylmalate. (2R,3S)-3-Isopropylmalate <=> alpha-Isopropylmalate (R10170, EC 4.2.1.33). Catalysed by 3-isopropylmalate/(R)-2-methylmalate dehydratase large subunit: Clocl_2902; 3-isopropylmalate/(R)-2-methylmalate dehydratase small subunit: Clocl_2901.
(2R,3S)-3-Isopropylmalate => 4-Methyl-2-oxopentanoate. (2R,3S)-3-Isopropylmalate + NAD+ <=> 4-Methyl-2-oxopentanoate + CO2 + NADH + H+ (R10052, EC 1.1.1.85). Catalysed by 3-isopropylmalate dehydrogenase: Clocl_4061.
L-Aspartate <=> Oxaloacetate. L-Aspartate + 2-Oxoglutarate <=> Oxaloacetate + L-Glutamate (R00355, EC 2.6.1.1). Catalysed by aspartate aminotransferase: Clocl_1804; aspartate aminotransferase: Clocl_2562.
L-Aspartate => L-Asparagine. ATP + L-Aspartate + Ammonia <=> AMP + Diphosphate + L-Asparagine (R00483, EC 6.3.1.1). Catalysed by aspartate--ammonia ligase: Clocl_1088.
L-Aspartate => L-Asparagine. ATP + L-Aspartate + L-Glutamine + H2O <=> AMP + Diphosphate + L-Asparagine + L-Glutamate (R00578, EC 6.3.5.4). Catalysed by asparagine synthase (glutamine-hydrolysing): Clocl_2585.
L-Glutamate => L-Glutamine. ATP + L-Glutamate + Ammonia <=> ADP + Orthophosphate + L-Glutamine (R00253, EC 6.3.1.2). Catalysed by glutamine synthetase: Clocl_1346, Clocl_3945.
L-Glutamine => L-Glutamate. 2 L-Glutamate + NADP+ <=> L-Glutamine + 2-Oxoglutarate + NADPH + H+ (R00114, EC 1.4.1.13). Catalysed by glutamate synthase (NADPH) large chain: Clocl_0016; glutamate synthase (NADPH) small chain: Clocl_0015, Clocl_0079.
Glycine <=> L-Serine. 5,10-Methylenetetrahydrofolate + Glycine + H2O <=> Tetrahydrofolate + L-Serine (R00945, EC 2.1.2.1). Catalysed by glycine hydroxymethyltransferase: Clocl_1445, Clocl_2938.
(S)-1-Pyrroline-5-carboxylate => L-Proline. L-Proline + NAD+ <=> (S)-1-Pyrroline-5-carboxylate + NADH + H+ (R01248, EC 1.5.1.2). Catalysed by pyrroline-5-carboxylate reductase: Clocl_1463.
O-Phospho-L-serine => L-Cysteine. O-Phospho-L-serine + Hydrogen sulfide <=> L-Cysteine + Orthophosphate (R07274, EC 2.5.1.47). Catalysed by cysteine synthase: Clocl_2202, Clocl_2305.
L-Histidinol => L-Histidine. L-Histidinol + 2 NAD+ + H2O <=> L-Histidine + 2 NADH + 2 H+ (R01158, EC 1.1.1.23). Catalysed by histidinol dehydrogenase: Clocl_3929.
L-Leucine <=> 4-Methyl-2-oxopentanoate. L-Leucine + 2-Oxoglutarate <=> 4-Methyl-2-oxopentanoate + L-Glutamate (R01090, EC 2.6.1.42). Catalysed by branched-chain amino acid aminotransferase: Clocl_1354.

Modules complete in this genome
Lysine biosynthesis, DAP dehydrogenase pathway, aspartate => lysine (M00526)
Lysine biosynthesis, DAP aminotransferase pathway, aspartate => lysine (M00527)
Valine/isoleucine biosynthesis, pyruvate => valine / 2-oxobutanoate => isoleucine (M00019)
Serine biosynthesis, glycerate-3P => serine (M00020)
Cysteine biosynthesis, serine => cysteine (M00021)
Shikimate pathway, phosphoenolpyruvate + erythrose-4P => chorismate (M00022)
Tryptophan biosynthesis, chorismate => tryptophan (M00023)
Histidine biosynthesis, PRPP => histidine (M00026)
Ornithine biosynthesis, glutamate => ornithine (M00028)
Citrate cycle, first carbon oxidation, oxaloacetate => 2-oxoglutarate (M00010)
Glycolysis, core module involving three-carbon compounds (M00002)
PRPP biosynthesis, ribose-5P => PRPP (M00005)
Proline biosynthesis, glutamate => proline (M00015)
Methionine biosynthesis, aspartate => homoserine => methionine (M00017)
Leucine biosynthesis, 2-oxoisovalerate => 2-oxoisocaproate (M00432)
Arginine biosynthesis, ornithine => arginine (M00844)
